One subsystem of KBase model GCF_000235405.2, a genome-scale metabolic model of Fervidobacterium pennivorans DSM 9078: 12 reactions and 13 genes.
The model file names no subsystems; reactions are grouped by the subsystem or pathway that their identifiers have in BiGG, VMH, KEGG or MetaCyc, so a group may be only a fragment of its pathway.

- H2O + N-Acetyl-D-glucosamine 6-phosphate ⇌ Acetate + D-Glucosamine phosphate in the cytosol. N-Acetyl-D-glucosamine-6-phosphate amidohydrolase (EC 3.5.1.25), encoded by FERPE_RS05040.
- D-Glucosamine1-phosphate ⇌ D-Glucosamine phosphate in the cytosol. D-Glucosamine 1-phosphate 1,6-phosphomutase (EC 5.4.2.10), encoded by FERPE_RS07050.
- N-Acetyl-D-glucosamine 6-phosphate ⇌ N-Acetylmannosamine 6-phosphate in the cytosol. N-Acetyl-D-glucosamine 6-phosphate 2-epimerase (EC 5.1.3.9), encoded by FERPE_RS04990.
- ATP + N-Acetyl-D-mannosamine ⇌ ADP + H+ + N-Acetylmannosamine 6-phosphate in the cytosol. ATP:N-acyl-D-mannosamine 6-phosphotransferase (EC 2.7.1.60), encoded by FERPE_RS05025.
- NADP + UDP-MurNAc ⇌ NADPH + H+ + UDP-N-acetylglucosamine enolpyruvate in the cytosol. UDP-N-acetylmuramate:NADP+ oxidoreductase (EC 1.1.1.158, 1.3.1.98), encoded by FERPE_RS03845.
- UDP-N-acetylglucosamine + Phosphoenolpyruvate ⇌ Phosphate + UDP-N-acetylglucosamine enolpyruvate in the cytosol. Phosphoenolpyruvate:UDP-N-acetyl-D-glucosamine 1-carboxyvinyl-transferase (EC 2.5.1.7), encoded by FERPE_RS00380.
- H2O + Chitobiose → 2 N-Acetyl-D-glucosamine in the cytosol. chitobiose N-acetylglucosaminohydrolase (EC 3.2.1.52), encoded by FERPE_RS01270.
- Acetyl-CoA + D-Glucosamine1-phosphate → CoA + H+ + N-Acetyl-D-glucosamine1-phosphate in the cytosol. Acetyl-CoA:D-glucosamine-1-phosphate N-acetyltransferase (EC 2.3.1.157), encoded by FERPE_RS04335.
- UTP + N-Acetyl-D-glucosamine1-phosphate ⇌ PPi + UDP-N-acetylglucosamine in the cytosol. UTP:N-acetyl-alpha-D-glucosamine-1-phosphate uridylyltransferase (EC 2.7.7.23), encoded by FERPE_RS04335.
- H2O + UDP-N-acetylglucosamine ⇌ UDP + N-Acetyl-D-mannosamine in the cytosol. UDP-N-acetyl-D-glucosamine 2-epimerase (EC 3.2.1.183, 5.1.3.14), encoded by FERPE_RS00620 and FERPE_RS00535 and FERPE_RS03615.
- UDP-N-acetylglucosamine ⇌ UDP-N-acetyl-D-galactosamine in the cytosol. UDP-N-acetyl-D-glucosamine 4-epimerase (EC 5.1.3.2, 5.1.3.7), encoded by FERPE_RS07280 and FERPE_RS01895.
- UDP-N-acetylglucosamine ⇌ UDP-N-acetyl-D-mannosamine in the cytosol. UDP-N-acetyl-D-glucosamine 2-epimerase (EC 5.1.3.14), encoded by FERPE_RS00620 and FERPE_RS00535 and FERPE_RS03615.

Subsystem: Amino sugar and nucleotide sugar metabolism